# Metabolic pathways - Litorilituus sediminis (part 4 of 8)
KEGG pathway lsd01100
Organism: Litorilituus sediminis (Prokaryotes > Bacteria > other Gammaproteobacteria > Litorilituus)
Derived from the reference map by orthology, which does not show that the pathway is active here.
Only part of this genome's gene assignments is listed here.

C1-unit interconversion, prokaryotes (module M00140, complete in this genome)
Step 2: 5,10-Methylenetetrahydrofolate <=> 5,10-Methenyltetrahydrofolate. 5,10-Methylenetetrahydrofolate + NADP+ <=> 5,10-Methenyltetrahydrofolate + NADPH (R01220, EC 1.5.1.5). Catalysed by methylenetetrahydrofolate dehydrogenase (NADP+) / methenyltetrahydrofolate cyclohydrolase: folD (EMK97_17610).
Step 3: 5,10-Methenyltetrahydrofolate <=> 10-Formyltetrahydrofolate. 5,10-Methenyltetrahydrofolate + H2O <=> 10-Formyltetrahydrofolate + H+ (R01655, EC 3.5.4.9). Catalysed by methylenetetrahydrofolate dehydrogenase (NADP+) / methenyltetrahydrofolate cyclohydrolase: folD.
Step 4: 10-Formyltetrahydrofolate <=> Tetrahydrofolate. Tetrahydrofolate + Formate + ATP <=> ADP + Orthophosphate + 10-Formyltetrahydrofolate (R00943, EC 6.3.4.3). Catalysed by formate--tetrahydrofolate ligase: EMK97_01110.

Entner-Doudoroff pathway, glucose-6P => glyceraldehyde-3P + pyruvate (module M00008, complete in this genome)
Step 1: beta-D-Glucose 6-phosphate <=> D-Glucono-1,5-lactone 6-phosphate. Reaction R02736 (zwf), as in step 1 of module M00004.
Step 2: D-Glucono-1,5-lactone 6-phosphate <=> 6-Phospho-D-gluconate. Reaction R02035 (pgl), as in step 2 of module M00004.
Step 3: 6-Phospho-D-gluconate <=> 2-Dehydro-3-deoxy-6-phospho-D-gluconate. 6-Phospho-D-gluconate <=> 2-Dehydro-3-deoxy-6-phospho-D-gluconate + H2O (R02036, EC 4.2.1.12). Catalysed by phosphogluconate dehydratase: EMK97_01595.
Step 4: 2-Dehydro-3-deoxy-6-phospho-D-gluconate <=> D-Glyceraldehyde 3-phosphate + Pyruvate (R05605, EC 4.1.2.14). Catalysed by 2-dehydro-3-deoxyphosphogluconate aldolase / (4S)-4-hydroxy-2-oxoglutarate aldolase: EMK97_01600.

Assimilatory sulfate reduction, sulfate => H2S (module M00176, complete in this genome)
Step 1: Sulfate <=> Adenylyl sulfate. ATP + Sulfate <=> Diphosphate + Adenylyl sulfate (R00529, EC 2.7.7.4). Catalysed by sulfate adenylyltransferase subunit 1: cysN (EMK97_00535); sulfate adenylyltransferase subunit 2: cysD (EMK97_00530).
Step 2: Adenylyl sulfate <=> 3'-Phosphoadenylyl sulfate. ATP + Adenylyl sulfate <=> ADP + 3'-Phosphoadenylyl sulfate (R00509, EC 2.7.1.25). Catalysed by adenylylsulfate kinase: cysC (EMK97_00545).
Step 3: 3'-Phosphoadenylyl sulfate <=> Sulfite. Thioredoxin + 3'-Phosphoadenylyl sulfate <=> Thioredoxin disulfide + Sulfite + Adenosine 3',5'-bisphosphate (R02021, EC 1.8.4.8). Catalysed by phosphoadenosine phosphosulfate reductase: EMK97_09570.
Step 4: Sulfite <=> Hydrogen sulfide. Hydrogen sulfide + 3 NADP+ + 3 H2O <=> Sulfite + 3 NADPH + 3 H+ (R00858, EC 1.8.1.2). Catalysed by sulfite reductase (NADPH) flavoprotein alpha-component: EMK97_09580; sulfite reductase (NADPH) hemoprotein beta-component: cysI (EMK97_09575).

Glycine cleavage system (module M00621, complete in this genome)
Step 1: Glycine + Lipoylprotein <=> [Protein]-S8-aminomethyldihydrolipoyllysine + CO2 (R03425, EC 1.4.4.2). Catalysed by glycine cleavage system P protein (glycine dehydrogenase): EMK97_16630.
Step 2: [Protein]-S8-aminomethyldihydrolipoyllysine + Tetrahydrofolate <=> Dihydrolipoylprotein + 5,10-Methylenetetrahydrofolate + Ammonia (R04125, EC 2.1.2.10). Catalysed by glycine cleavage system T protein (aminomethyltransferase): gcvT (EMK97_16620).
Step 3: Dihydrolipoylprotein <=> Lipoylprotein. Dihydrolipoylprotein + NAD+ <=> Lipoylprotein + NADH + H+ (R03815, EC 1.8.1.4). Catalysed by dihydrolipoyl dehydrogenase: lpdA.
Step 4: From the substrate of step 2: Glycine + Tetrahydrofolate <=> Ammonia + 5,10-Methylenetetrahydrofolate. Glycine + Tetrahydrofolate + NAD+ <=> 5,10-Methylenetetrahydrofolate + Ammonia + CO2 + NADH + H+ (R01221, EC 1.4.1.27). Catalysed by glycine cleavage system P protein (glycine dehydrogenase): EMK97_16630; dihydrolipoyl dehydrogenase: lpdA; glycine cleavage system T protein (aminomethyltransferase): gcvT; glycine cleavage system H protein: gcvH (EMK97_16625).

Galactose degradation, Leloir pathway, galactose => alpha-D-glucose-1P (module M00632, complete in this genome)
Step 1: D-Galactose <=> alpha-D-Galactose (R10619, EC 5.1.3.3). Catalysed by aldose 1-epimerase: EMK97_04665.
Step 2: alpha-D-Galactose <=> alpha-D-Galactose 1-phosphate. ATP + alpha-D-Galactose <=> ADP + alpha-D-Galactose 1-phosphate (R01092, EC 2.7.1.6). Catalysed by galactokinase: EMK97_04675.
Step 3: alpha-D-Galactose 1-phosphate + UDP-glucose <=> UDP-alpha-D-galactose + D-Glucose 1-phosphate. UDP-glucose + alpha-D-Galactose 1-phosphate <=> D-Glucose 1-phosphate + UDP-alpha-D-galactose (R00955, EC 2.7.7.12). Catalysed by UDPglucose--hexose-1-phosphate uridylyltransferase: EMK97_04680.
Step 4: UDP-alpha-D-galactose <=> UDP-glucose. UDP-glucose <=> UDP-alpha-D-galactose (R00291, EC 5.1.3.2). Catalysed by UDP-glucose 4-epimerase: galE (EMK97_00555).

Leucine biosynthesis, 2-oxoisovalerate => 2-oxoisocaproate (module M00432, complete in this genome)
Step 1: 3-Methyl-2-oxobutanoic acid + Acetyl-CoA <=> alpha-Isopropylmalate. alpha-Isopropylmalate + CoA <=> Acetyl-CoA + 3-Methyl-2-oxobutanoic acid + H2O (R01213, EC 2.3.3.13). Catalysed by 2-isopropylmalate synthase: EMK97_07970.
Step 2: alpha-Isopropylmalate => (2R,3S)-3-Isopropylmalate. alpha-Isopropylmalate <=> 2-Isopropylmaleate + H2O (R03968, EC 4.2.1.33). Catalysed by 3-isopropylmalate/(R)-2-methylmalate dehydratase large subunit: leuC (EMK97_07980); 3-isopropylmalate/(R)-2-methylmalate dehydratase small subunit: leuD (EMK97_07985). Then: (2R,3S)-3-Isopropylmalate <=> 2-Isopropylmaleate + H2O (R04001, EC 4.2.1.33). Catalysed by 3-isopropylmalate/(R)-2-methylmalate dehydratase large subunit: leuC; 3-isopropylmalate/(R)-2-methylmalate dehydratase small subunit: leuD.
Step 3: (2R,3S)-3-Isopropylmalate <=> 4-Methyl-2-oxopentanoate. (2R,3S)-3-Isopropylmalate + NAD+ <=> (2S)-2-Isopropyl-3-oxosuccinate + NADH + H+ (R04426, EC 1.1.1.85). Catalysed by 3-isopropylmalate dehydrogenase: leuB (EMK97_07975). Then: 4-Methyl-2-oxopentanoate + CO2 <=> (2S)-2-Isopropyl-3-oxosuccinate (R01652). Non-enzymatic.

Fatty acid biosynthesis, initiation (module M00082, complete in this genome)
Step 1: Acetyl-CoA <=> Malonyl-CoA. ATP + Acetyl-CoA + HCO3- <=> ADP + Orthophosphate + Malonyl-CoA (R00742, EC 6.4.1.2). Catalysed by acetyl-CoA carboxylase, biotin carboxylase subunit: accC (EMK97_08590); acetyl-CoA carboxylase carboxyl transferase subunit alpha: accA (EMK97_05040); acetyl-CoA carboxylase carboxyl transferase subunit beta: EMK97_17555; acetyl-CoA carboxylase biotin carboxyl carrier protein: EMK97_08585.
Step 2: Malonyl-CoA <=> Malonyl-[acyl-carrier protein]. Malonyl-CoA + Acyl-carrier protein <=> CoA + Malonyl-[acyl-carrier protein] (R01626, EC 2.3.1.39). Catalysed by [acyl-carrier-protein] S-malonyltransferase: fabD (EMK97_01645).
Step 3: From the substrate of step 1: Acetyl-CoA <=> Acetyl-[acyl-carrier protein]. Reaction R01624.
Step 4: Acetyl-[acyl-carrier protein] + Malonyl-[acyl-carrier protein] <=> Acetoacetyl-[acp]. Reaction R04355 (EMK97_15345, EMK97_15485, EMK97_17525, fabF, EMK97_15510), as in step 1 of module M00083.
Alternative to steps 3-4: Acetyl-CoA + Malonyl-[acyl-carrier protein] <=> Acetoacetyl-[acp]. Acetyl-CoA + Malonyl-[acyl-carrier protein] <=> Acetoacetyl-[acp] + CoA + CO2 (R10707, EC 2.3.1.180). Catalysed by 3-oxoacyl-[acyl-carrier-protein] synthase III: EMK97_15310; acetoacetyl-[acyl-carrier protein] synthase: EMK97_10060.

dTDP-L-Rha biosynthesis, Glc-1P => dTDP-L-Rha (module M00793, complete in this genome)
Step 1: D-Glucose 1-phosphate <=> dTDP-glucose. dTTP + D-Glucose 1-phosphate <=> Diphosphate + dTDP-glucose (R02328, EC 2.7.7.24). Catalysed by glucose-1-phosphate thymidylyltransferase: rfbA (EMK97_05930).
Step 2: dTDP-glucose <=> dTDP-4-oxo-6-deoxy-D-glucose. dTDP-glucose <=> dTDP-4-oxo-6-deoxy-D-glucose + H2O (R06513, EC 4.2.1.46). Catalysed by dTDP-glucose 4,6-dehydratase: rfbB (EMK97_05940).
Step 3: dTDP-4-oxo-6-deoxy-D-glucose <=> dTDP-4-dehydro-beta-L-rhamnose (R06514, EC 5.1.3.13). Catalysed by dTDP-4-dehydrorhamnose 3,5-epimerase: rfbC (EMK97_05935).
Step 4: dTDP-4-dehydro-beta-L-rhamnose <=> dTDP-L-rhamnose. dTDP-L-rhamnose + NADP+ <=> dTDP-4-dehydro-beta-L-rhamnose + NADPH + H+ (R02777, EC 1.1.1.133). Catalysed by dTDP-4-dehydrorhamnose reductase: rfbD (EMK97_05945).

Lipoic acid biosynthesis, plants and bacteria, octanoyl-ACP => dihydrolipoyl-E2/H (module M00881, complete in this genome)
Step 1: Octanoyl-[acp] <=> [Lipoyl-carrier protein E2]-N6-octanoyl-L-lysine. Octanoyl-[acp] + Lipoyl-carrier protein E2 <=> [Lipoyl-carrier protein E2]-N6-octanoyl-L-lysine + Acyl-carrier protein (R12427, EC 2.3.1.181). Catalysed by lipoyl(octanoyl) transferase: lipB (EMK97_00050).
Step 2: [Lipoyl-carrier protein E2]-N6-octanoyl-L-lysine <=> Enzyme N6-(dihydrolipoyl)lysine. [Lipoyl-carrier protein E2]-N6-octanoyl-L-lysine + [Fe-S] cluster scaffold protein carrying a [4Fe-4S]2+ cluster + 2 S-Adenosyl-L-methionine + 2 Reduced [2Fe-2S] ferredoxin + 8 H+ <=> Enzyme N6-(dihydrolipoyl)lysine + [Fe-S] cluster scaffold protein + 2 Hydrogen sulfide + 4 Fe2+ + 2 L-Methionine + 2 5'-Deoxyadenosine + 2 Oxidized [2Fe-2S] ferredoxin (R12423, EC 2.8.1.8). Catalysed by lipoyl synthase: lipA (EMK97_00045).
Step 3: From the substrate of step 1: Octanoyl-[acp] <=> [Glycine cleavage system H]-N6-octanoyl-L-lysine. Octanoyl-[acp] + Glycine cleavage system H <=> [Glycine cleavage system H]-N6-octanoyl-L-lysine + Acyl-carrier protein (R12428, EC 2.3.1.181). Catalysed by lipoyl(octanoyl) transferase: lipB.
Step 4: [Glycine cleavage system H]-N6-octanoyl-L-lysine <=> Dihydrolipoylprotein. [Glycine cleavage system H]-N6-octanoyl-L-lysine + [Fe-S] cluster scaffold protein carrying a [4Fe-4S]2+ cluster + 2 S-Adenosyl-L-methionine + 2 Reduced [2Fe-2S] ferredoxin + 8 H+ <=> Dihydrolipoylprotein + [Fe-S] cluster scaffold protein + 2 Hydrogen sulfide + 4 Fe2+ + 2 L-Methionine + 2 5'-Deoxyadenosine + 2 Oxidized [2Fe-2S] ferredoxin (R12424, EC 2.8.1.8). Catalysed by lipoyl synthase: lipA.

Hydroxyproline degradation, trans-4-hydroxy-L-proline => 2-oxoglutarate (module M00948, complete in this genome)
Step 1: Hydroxyproline <=> cis-4-Hydroxy-D-proline (R03296, EC 5.1.1.8). Catalysed by 4-hydroxyproline epimerase: EMK97_07585.
Step 2: cis-4-Hydroxy-D-proline <=> 1-Pyrroline-4-hydroxy-2-carboxylate. cis-4-Hydroxy-D-proline + Acceptor <=> 1-Pyrroline-4-hydroxy-2-carboxylate + Reduced acceptor (R11428, EC 1.5.99.-). Catalysed by D-hydroxyproline dehydrogenase: EMK97_07590.
Step 3: 1-Pyrroline-4-hydroxy-2-carboxylate <=> 2,5-Dioxopentanoate. 1-Pyrroline-4-hydroxy-2-carboxylate + H2O <=> 2,5-Dioxopentanoate + Ammonia (R02280, EC 3.5.4.22). Catalysed by 1-pyrroline-4-hydroxy-2-carboxylate deaminase: EMK97_03470.
Step 4: 2,5-Dioxopentanoate <=> 2-Oxoglutarate. 2,5-Dioxopentanoate + NADP+ + H2O <=> 2-Oxoglutarate + NADPH + H+ (R00264, EC 1.2.1.26). Catalysed by 2,5-dioxopentanoate dehydrogenase: EMK97_07580.

UDP-GalNAcA biosynthesis, UDP-GlcNAc => UDP-GalNAcA (module M01036, complete in this genome)
Step 1: UDP-N-acetyl-alpha-D-glucosamine <=> UDP-N-acetyl-2-amino-2-deoxy-D-glucuronate. UDP-N-acetyl-alpha-D-glucosamine + 2 NAD+ + H2O <=> UDP-N-acetyl-2-amino-2-deoxy-D-glucuronate + 2 NADH + 2 H+ (R00421, EC 1.1.1.136). Catalysed by UDP-N-acetyl-D-glucosamine/UDP-N-acetyl-D-galactosamine dehydrogenase: tviB (EMK97_05215).
Step 2: UDP-N-acetyl-2-amino-2-deoxy-D-glucuronate <=> UDP-N-acetyl-D-galactosaminuronic acid (R08706, EC 5.1.3.45). Catalysed by UDP-N-acetylglucosamine/UDP-N-acetyl-alpha-D-glucosaminouronate 4-epimerase: tviC (EMK97_05210).
Step 3: From the substrate of step 1: UDP-N-acetyl-alpha-D-glucosamine <=> UDP-N-acetyl-D-galactosamine (R00418, EC 5.1.3.7). Catalysed by UDP-N-acetylglucosamine/UDP-N-acetyl-alpha-D-glucosaminouronate 4-epimerase: tviC.
Step 4: UDP-N-acetyl-D-galactosamine <=> UDP-N-acetyl-D-galactosaminuronic acid. UDP-N-acetyl-D-galactosamine + 2 NAD+ + H2O <=> UDP-N-acetyl-D-galactosaminuronic acid + 2 NADH + 2 H+ (R06894, EC 1.1.1.-). Catalysed by UDP-N-acetyl-D-glucosamine/UDP-N-acetyl-D-galactosamine dehydrogenase: tviB.

Serine biosynthesis, glycerate-3P => serine (module M00020, complete in this genome)
Step 1: 3-Phospho-D-glycerate <=> 3-Phosphonooxypyruvate. 3-Phospho-D-glycerate + NAD+ <=> 3-Phosphonooxypyruvate + NADH + H+ (R01513, EC 1.1.1.95). Catalysed by D-3-phosphoglycerate dehydrogenase / 2-oxoglutarate reductase: EMK97_05240.
Step 2: 3-Phosphonooxypyruvate <=> O-Phospho-L-serine. O-Phospho-L-serine + 2-Oxoglutarate <=> 3-Phosphonooxypyruvate + L-Glutamate (R04173, EC 2.6.1.52). Catalysed by phosphoserine aminotransferase: serC.
Step 3: O-Phospho-L-serine <=> L-Serine. O-Phospho-L-serine + H2O <=> L-Serine + Orthophosphate (R00582, EC 3.1.3.3). Catalysed by phosphoserine phosphatase: serB (EMK97_06810).

Proline biosynthesis, glutamate => proline (module M00015, complete in this genome)
Step 1: L-Glutamate <=> L-Glutamyl 5-phosphate. ATP + L-Glutamate <=> ADP + L-Glutamyl 5-phosphate (R00239, EC 2.7.2.11). Catalysed by glutamate 5-kinase: proB (EMK97_10360).
Step 2: L-Glutamyl 5-phosphate <=> L-Glutamate 5-semialdehyde. L-Glutamate 5-semialdehyde + Orthophosphate + NADP+ <=> L-Glutamyl 5-phosphate + NADPH + H+ (R03313, EC 1.2.1.41). Catalysed by glutamate-5-semialdehyde dehydrogenase: EMK97_10365.
Step 3: L-Glutamate 5-semialdehyde <=> (S)-1-Pyrroline-5-carboxylate. L-Glutamate 5-semialdehyde <=> (S)-1-Pyrroline-5-carboxylate + H2O (R03314). Non-enzymatic.
Step 4: (S)-1-Pyrroline-5-carboxylate <=> L-Proline. L-Proline + NADP+ <=> (S)-1-Pyrroline-5-carboxylate + NADPH + H+ (R01251, EC 1.5.1.2). Catalysed by pyrroline-5-carboxylate reductase: EMK97_17965.

UDP-Glc biosynthesis, Glc => UDP-Glc (module M00549, complete in this genome)
Step 1: alpha-D-Glucose <=> alpha-D-Glucose 6-phosphate. Reaction R01786 (EMK97_14525, EMK97_09470), as in step 1 of module M00001.
Step 2: alpha-D-Glucose 6-phosphate <=> D-Glucose 1-phosphate. D-Glucose 1-phosphate <=> alpha-D-Glucose 6-phosphate (R00959, EC 5.4.2.2). Catalysed by phosphoglucomutase: EMK97_04995.
Step 3: D-Glucose 1-phosphate <=> UDP-glucose. UTP + D-Glucose 1-phosphate <=> Diphosphate + UDP-glucose (R00289, EC 2.7.7.9). Catalysed by UTP--glucose-1-phosphate uridylyltransferase: galU (EMK97_10715).

Phosphatidylethanolamine (PE) biosynthesis, PA => PS => PE (module M00093, complete in this genome)
Step 1: Phosphatidate <=> CDP-diacylglycerol. CTP + Phosphatidate <=> Diphosphate + CDP-diacylglycerol (R01799, EC 2.7.7.41). Catalysed by phosphatidate cytidylyltransferase: EMK97_05095.
Step 2: CDP-diacylglycerol <=> Phosphatidylserine. CDP-diacylglycerol + L-Serine <=> CMP + Phosphatidylserine (R01800, EC 2.7.8.8). Catalysed by CDP-diacylglycerol---serine O-phosphatidyltransferase: EMK97_08695.
Step 3: Phosphatidylserine <=> Phosphatidylethanolamine. Phosphatidylserine <=> Phosphatidylethanolamine + CO2 (R02055, EC 4.1.1.65). Catalysed by phosphatidylserine decarboxylase: psd (EMK97_13465).

Arginine biosynthesis, ornithine => arginine (module M00844, complete in this genome)
Step 1: Carbamoyl phosphate + L-Ornithine <=> L-Citrulline. Carbamoyl phosphate + L-Ornithine <=> Orthophosphate + L-Citrulline (R01398, EC 2.1.3.3). Catalysed by ornithine carbamoyltransferase: EMK97_09190.
Step 2: L-Citrulline + L-Aspartate <=> N-(L-Arginino)succinate. ATP + L-Citrulline + L-Aspartate <=> AMP + Diphosphate + N-(L-Arginino)succinate (R01954, EC 6.3.4.5). Catalysed by argininosuccinate synthase: EMK97_09185.
Step 3: N-(L-Arginino)succinate <=> L-Arginine + Fumarate. N-(L-Arginino)succinate <=> Fumarate + L-Arginine (R01086, EC 4.3.2.1). Catalysed by argininosuccinate lyase / amino-acid N-acetyltransferase: EMK97_09180.

Cysteine biosynthesis, serine => cysteine (module M00021, complete in this genome)
Step 1: L-Serine <=> O-Acetyl-L-serine. L-Serine + Acetyl-CoA <=> O-Acetyl-L-serine + CoA (R00586, EC 2.3.1.30). Catalysed by serine O-acetyltransferase: cysE (EMK97_06700).
Step 2: O-Acetyl-L-serine + Hydrogen sulfide <=> L-Cysteine. O-Acetyl-L-serine + Hydrogen sulfide <=> L-Cysteine + Acetate (R00897, EC 2.5.1.47). Catalysed by cysteine synthase: cysK (EMK97_00680), cysK (EMK97_08275).

Glutathione biosynthesis, glutamate => glutathione (module M00118, complete in this genome)
Step 1: L-Glutamate <=> gamma-L-Glutamyl-L-cysteine. ATP + L-Glutamate + L-Cysteine <=> ADP + Orthophosphate + gamma-L-Glutamyl-L-cysteine (R00894, EC 6.3.2.2). Catalysed by glutamate---cysteine ligase: EMK97_16020.
Step 2: gamma-L-Glutamyl-L-cysteine <=> Glutathione. ATP + gamma-L-Glutamyl-L-cysteine + Glycine <=> ADP + Orthophosphate + Glutathione (R00497, EC 6.3.2.3). Catalysed by glutathione synthase: EMK97_06640, EMK97_16560.

Phosphate acetyltransferase-acetate kinase pathway, acetyl-CoA => acetate (module M00579, complete in this genome)
Step 1: Acetyl-CoA <=> Acetyl phosphate. Acetyl-CoA + Orthophosphate <=> CoA + Acetyl phosphate (R00230, EC 2.3.1.8). Catalysed by phosphate acetyltransferase: EMK97_02975.
Step 2: Acetyl phosphate <=> Acetate. ATP + Acetate <=> ADP + Acetyl phosphate (R00315, EC 2.7.2.1). Catalysed by acetate kinase: EMK97_02970.

Proline degradation, proline => glutamate (module M00970, complete in this genome)
Step 1: L-Proline <=> (S)-1-Pyrroline-5-carboxylate. L-Proline + Quinone <=> (S)-1-Pyrroline-5-carboxylate + Hydroquinone (R01253, EC 1.5.5.2). Catalysed by RHH-type transcriptional regulator, proline utilization regulon repressor / proline dehydrogenase / delta 1-pyrroline-5-carboxylate dehydrogenase: putA (EMK97_14945).
Step 2: (S)-1-Pyrroline-5-carboxylate <=> L-Glutamate 5-semialdehyde. L-Glutamate 5-semialdehyde <=> (S)-1-Pyrroline-5-carboxylate + H2O (R03314). Non-enzymatic.
Step 3: L-Glutamate 5-semialdehyde <=> L-Glutamate. L-Glutamate 5-semialdehyde + NADP+ + H2O <=> L-Glutamate + NADPH + H+ (R13148, EC 1.2.1.88). Catalysed by RHH-type transcriptional regulator, proline utilization regulon repressor / proline dehydrogenase / delta 1-pyrroline-5-carboxylate dehydrogenase: putA.

Reductive pentose phosphate cycle (Calvin cycle) (module M00165, partly present)
Step 1: CO2 + D-Ribulose 1,5-bisphosphate <=> 3-Phospho-D-glycerate. Reaction R00024.
Step 2: 3-Phospho-D-glycerate <=> 3-Phospho-D-glyceroyl phosphate. Reaction R01512 (EMK97_05745), as in step 7 of module M00001.
Step 3: 3-Phospho-D-glyceroyl phosphate <=> D-Glyceraldehyde 3-phosphate. Reaction R01061 (gap, EMK97_01940), as in step 6 of module M00001.
Step 4: D-Glyceraldehyde 3-phosphate <=> Glycerone phosphate. Reaction R01015 (EMK97_00260), as in step 5 of module M00001.
Step 5: D-Glyceraldehyde 3-phosphate + Glycerone phosphate <=> D-Fructose 1,6-bisphosphate. Reaction R01068 (EMK97_05750), as in step 4 of module M00001.
Step 6: D-Fructose 1,6-bisphosphate <=> D-Fructose 6-phosphate. Reaction R00762 (EMK97_09530), as in step 8 of module M00003.
Step 7: D-Fructose 6-phosphate + D-Glyceraldehyde 3-phosphate <=> D-Erythrose 4-phosphate + D-Xylulose 5-phosphate. Reaction R01067 (tkt), as in step 8 of module M00004.
Step 8: D-Erythrose 4-phosphate + Glycerone phosphate <=> Sedoheptulose 1,7-bisphosphate. Sedoheptulose 1,7-bisphosphate <=> Glycerone phosphate + D-Erythrose 4-phosphate (R01829, EC 4.1.2.13). Catalysed by fructose-bisphosphate aldolase, class II: EMK97_05750.
Step 9: From the product of step 7: D-Erythrose 4-phosphate + D-Fructose 6-phosphate <=> Sedoheptulose 7-phosphate + D-Glyceraldehyde 3-phosphate. Reaction R08575 (tal), as in step 7 of module M00004.
Step 10: From the product of step 8: Sedoheptulose 1,7-bisphosphate <=> Sedoheptulose 7-phosphate. Reaction R01845.
Step 11: Sedoheptulose 7-phosphate + D-Glyceraldehyde 3-phosphate <=> D-Ribose 5-phosphate + D-Xylulose 5-phosphate. Reaction R01641 (tkt), as in step 6 of module M00004.
Step 12: D-Ribose 5-phosphate <=> D-Ribulose 5-phosphate. Reaction R01056 (rpiA), as in step 5 of module M00004.
Step 13: From the product of step 11: D-Xylulose 5-phosphate <=> D-Ribulose 5-phosphate. Reaction R01529 (EMK97_09105), as in step 4 of module M00004.
Step 14: D-Ribulose 5-phosphate <=> D-Ribulose 1,5-bisphosphate. ATP + D-Ribulose 5-phosphate <=> ADP + D-Ribulose 1,5-bisphosphate (R01523, EC 2.7.1.19). Catalysed by phosphoribulokinase: EMK97_13995.

KDO2-lipid A biosynthesis, Raetz pathway, LpxL-LpxM type (module M00060, partly present)
Step 1: UDP-N-acetyl-alpha-D-glucosamine <=> UDP-3-O-(3-hydroxytetradecanoyl)-N-acetylglucosamine. (3R)-3-Hydroxytetradecanoyl-[acyl-carrier protein] + UDP-N-acetyl-alpha-D-glucosamine <=> Acyl-carrier protein + UDP-3-O-(3-hydroxytetradecanoyl)-N-acetylglucosamine (R04567, EC 2.3.1.129). Catalysed by UDP-N-acetylglucosamine acyltransferase: EMK97_05060.
Step 2: UDP-3-O-(3-hydroxytetradecanoyl)-N-acetylglucosamine <=> UDP-3-O-(3-hydroxytetradecanoyl)-D-glucosamine. UDP-3-O-(3-hydroxytetradecanoyl)-N-acetylglucosamine + H2O <=> UDP-3-O-(3-hydroxytetradecanoyl)-D-glucosamine + Acetate (R04587, EC 3.5.1.108). Catalysed by UDP-3-O-[3-hydroxymyristoyl] N-acetylglucosamine deacetylase: EMK97_14185.
Step 3: UDP-3-O-(3-hydroxytetradecanoyl)-D-glucosamine <=> UDP-2,3-bis(3-hydroxytetradecanoyl)glucosamine. UDP-3-O-(3-hydroxytetradecanoyl)-D-glucosamine + (3R)-3-Hydroxytetradecanoyl-[acyl-carrier protein] <=> UDP-2,3-bis(3-hydroxytetradecanoyl)glucosamine + Acyl-carrier protein (R04550, EC 2.3.1.191). Catalysed by UDP-3-O-[3-hydroxymyristoyl] glucosamine N-acyltransferase: lpxD (EMK97_05070).
Step 4: UDP-2,3-bis(3-hydroxytetradecanoyl)glucosamine <=> Lipid X. UDP-2,3-bis(3-hydroxytetradecanoyl)glucosamine + H2O <=> UMP + Lipid X (R04549, EC 3.6.1.54). Catalysed by UDP-2,3-diacylglucosamine hydrolase: EMK97_17595.
Step 5: UDP-2,3-bis(3-hydroxytetradecanoyl)glucosamine + Lipid X <=> Lipid A disaccharide. UDP-2,3-bis(3-hydroxytetradecanoyl)glucosamine + Lipid X <=> UDP + Lipid A disaccharide (R04606, EC 2.4.1.182). Catalysed by lipid-A-disaccharide synthase: EMK97_05055.
Step 6: Lipid A disaccharide <=> 2,3,2'3'-Tetrakis(3-hydroxytetradecanoyl)-D-glucosaminyl-1,6-beta-D-glucosamine 1,4'-bisphosphate. ATP + Lipid A disaccharide <=> ADP + 2,3,2'3'-Tetrakis(3-hydroxytetradecanoyl)-D-glucosaminyl-1,6-beta-D-glucosamine 1,4'-bisphosphate (R04657, EC 2.7.1.130). Catalysed by tetraacyldisaccharide 4'-kinase: EMK97_00410.
Step 7: 2,3,2'3'-Tetrakis(3-hydroxytetradecanoyl)-D-glucosaminyl-1,6-beta-D-glucosamine 1,4'-bisphosphate <=> 3-Deoxy-D-manno-octulosonyl-lipid IV(A). 2,3,2'3'-Tetrakis(3-hydroxytetradecanoyl)-D-glucosaminyl-1,6-beta-D-glucosamine 1,4'-bisphosphate + CMP-3-deoxy-D-manno-octulosonate <=> 3-Deoxy-D-manno-octulosonyl-lipid IV(A) + CMP (R04658, EC 2.4.99.12). Catalysed by 3-deoxy-D-manno-octulosonic-acid transferase: EMK97_10790.
Step 8: 3-Deoxy-D-manno-octulosonyl-lipid IV(A) <=> KDO2-lipid IVA. 3-Deoxy-D-manno-octulosonyl-lipid IV(A) + CMP-3-deoxy-D-manno-octulosonate <=> KDO2-lipid IVA + CMP (R05074, EC 2.4.99.13). Catalysed by 3-deoxy-D-manno-octulosonic-acid transferase: EMK97_10790.
Step 9: KDO2-lipid IVA <=> Lauroyl-KDO2-lipid IV(A). Dodecanoyl-[acyl-carrier protein] + KDO2-lipid IVA <=> Lauroyl-KDO2-lipid IV(A) + Acyl-carrier protein (R05146, EC 2.3.1.241). Catalysed by Kdo2-lipid IVA lauroyltransferase/acyltransferase: lpxL (EMK97_07885).
Step 10: Lauroyl-KDO2-lipid IV(A) <=> KDO2-lipid A. Reaction R05075.

C5 isoprenoid biosynthesis, non-mevalonate pathway (module M00096, partly present)
Step 1: D-Glyceraldehyde 3-phosphate + Pyruvate <=> 1-Deoxy-D-xylulose 5-phosphate. Pyruvate + D-Glyceraldehyde 3-phosphate <=> 1-Deoxy-D-xylulose 5-phosphate + CO2 (R05636, EC 2.2.1.7). Catalysed by 1-deoxy-D-xylulose-5-phosphate synthase: EMK97_15760.
Step 2: 1-Deoxy-D-xylulose 5-phosphate <=> 2-C-Methyl-D-erythritol 4-phosphate. 2-C-Methyl-D-erythritol 4-phosphate + NADP+ <=> 1-Deoxy-D-xylulose 5-phosphate + NADPH + H+ (R05688, EC 1.1.1.267). Catalysed by 1-deoxy-D-xylulose-5-phosphate reductoisomerase: EMK97_05090.
Step 3: 2-C-Methyl-D-erythritol 4-phosphate <=> 4-(Cytidine 5'-diphospho)-2-C-methyl-D-erythritol. 2-C-Methyl-D-erythritol 4-phosphate + CTP <=> 4-(Cytidine 5'-diphospho)-2-C-methyl-D-erythritol + Diphosphate (R05633, EC 2.7.7.60). Catalysed by 2-C-methyl-D-erythritol 4-phosphate cytidylyltransferase: EMK97_06930.
Step 4: 4-(Cytidine 5'-diphospho)-2-C-methyl-D-erythritol <=> 2-Phospho-4-(cytidine 5'-diphospho)-2-C-methyl-D-erythritol. 4-(Cytidine 5'-diphospho)-2-C-methyl-D-erythritol + ATP <=> 2-Phospho-4-(cytidine 5'-diphospho)-2-C-methyl-D-erythritol + ADP (R05634, EC 2.7.1.148). Catalysed by 4-diphosphocytidyl-2-C-methyl-D-erythritol kinase: EMK97_18475.
Step 5: 2-Phospho-4-(cytidine 5'-diphospho)-2-C-methyl-D-erythritol <=> 2-C-Methyl-D-erythritol 2,4-cyclodiphosphate. 2-Phospho-4-(cytidine 5'-diphospho)-2-C-methyl-D-erythritol <=> 2-C-Methyl-D-erythritol 2,4-cyclodiphosphate + CMP (R05637, EC 4.6.1.12). Catalysed by 2-C-methyl-D-erythritol 2,4-cyclodiphosphate synthase: EMK97_06925.
Step 6: 2-C-Methyl-D-erythritol 2,4-cyclodiphosphate <=> 1-Hydroxy-2-methyl-2-butenyl 4-diphosphate. 2-C-Methyl-D-erythritol 2,4-cyclodiphosphate + 2 Reduced ferredoxin <=> 1-Hydroxy-2-methyl-2-butenyl 4-diphosphate + H2O + 2 Oxidized ferredoxin (R08689, EC 1.17.7.1). Catalysed by (E)-4-hydroxy-3-methylbut-2-enyl-diphosphate synthase: EMK97_08235. Alternatively: 1-Hydroxy-2-methyl-2-butenyl 4-diphosphate + H2O + Oxidized flavodoxin <=> 2-C-Methyl-D-erythritol 2,4-cyclodiphosphate + Reduced flavodoxin (R10859, EC 1.17.7.3). Catalysed by (E)-4-hydroxy-3-methylbut-2-enyl-diphosphate synthase: EMK97_08235.
Step 7: 1-Hydroxy-2-methyl-2-butenyl 4-diphosphate <=> Isopentenyl diphosphate. 1-Hydroxy-2-methyl-2-butenyl 4-diphosphate + 2 Reduced ferredoxin + 2 H+ <=> Isopentenyl diphosphate + 2 Oxidized ferredoxin + H2O (R05884, EC 1.17.7.4). Catalysed by 4-hydroxy-3-methylbut-2-en-1-yl diphosphate reductase: EMK97_06245.
Step 8: Isopentenyl diphosphate <=> Dimethylallyl diphosphate. Reaction R01123.

Pimeloyl-ACP biosynthesis, BioC-BioH pathway, malonyl-ACP => pimeloyl-ACP (module M00572, partly present)
Step 1: Malonyl-[acyl-carrier protein] <=> Malonyl-[acp] methyl ester. S-Adenosyl-L-methionine + Malonyl-[acyl-carrier protein] <=> S-Adenosyl-L-homocysteine + Malonyl-[acp] methyl ester (R09543, EC 2.1.1.197). Catalysed by malonyl-CoA O-methyltransferase: bioC (EMK97_02240).
Step 2: Malonyl-[acp] methyl ester <=> 3-Ketoglutaryl-[acp] methyl ester. Malonyl-[acp] methyl ester + Malonyl-[acyl-carrier protein] <=> 3-Ketoglutaryl-[acp] methyl ester + CO2 + Acyl-carrier protein (R10115, EC 2.3.1.179, 2.3.1.41). Catalysed by 3-oxoacyl-[acyl-carrier-protein] synthase I: EMK97_15345, EMK97_15485, EMK97_17525; 3-oxoacyl-[acyl-carrier-protein] synthase II: fabF, EMK97_15510.
Step 3: 3-Ketoglutaryl-[acp] methyl ester <=> 3-Hydroxyglutaryl-[acp] methyl ester. 3-Ketoglutaryl-[acp] methyl ester + NADPH + H+ <=> 3-Hydroxyglutaryl-[acp] methyl ester + NADP+ (R10116, EC 1.1.1.100). Catalysed by 3-oxoacyl-[acyl-carrier protein] reductase: fabG, EMK97_18830.
Step 4: 3-Hydroxyglutaryl-[acp] methyl ester <=> Enoylglutaryl-[acp] methyl ester. 3-Hydroxyglutaryl-[acp] methyl ester <=> Enoylglutaryl-[acp] methyl ester + H2O (R10117, EC 4.2.1.59). Catalysed by 3-hydroxyacyl-[acyl-carrier-protein] dehydratase: fabZ.
Step 5: Enoylglutaryl-[acp] methyl ester <=> Glutaryl-[acp] methyl ester. Reaction R10118.
Step 6: Glutaryl-[acp] methyl ester <=> 3-Ketopimeloyl-[acp] methyl ester. Glutaryl-[acp] methyl ester + Malonyl-[acyl-carrier protein] <=> 3-Ketopimeloyl-[acp] methyl ester + CO2 + Acyl-carrier protein (R10119, EC 2.3.1.179, 2.3.1.41). Catalysed by 3-oxoacyl-[acyl-carrier-protein] synthase I: EMK97_15345, EMK97_15485, EMK97_17525; 3-oxoacyl-[acyl-carrier-protein] synthase II: fabF, EMK97_15510.
Step 7: 3-Ketopimeloyl-[acp] methyl ester <=> 3-Hydroxypimeloyl-[acp] methyl ester. 3-Ketopimeloyl-[acp] methyl ester + NADPH + H+ <=> 3-Hydroxypimeloyl-[acp] methyl ester + NADP+ (R10120, EC 1.1.1.100). Catalysed by 3-oxoacyl-[acyl-carrier protein] reductase: fabG, EMK97_18830.
Step 8: 3-Hydroxypimeloyl-[acp] methyl ester <=> Enoylpimeloyl-[acp] methyl ester. 3-Hydroxypimeloyl-[acp] methyl ester <=> Enoylpimeloyl-[acp] methyl ester + H2O (R10121, EC 4.2.1.59). Catalysed by 3-hydroxyacyl-[acyl-carrier-protein] dehydratase: fabZ.
Step 9: Enoylpimeloyl-[acp] methyl ester <=> Pimeloyl-[acyl-carrier protein] methyl ester. Reaction R10122.
Step 10: Pimeloyl-[acyl-carrier protein] methyl ester <=> Pimeloyl-[acyl-carrier protein]. Pimeloyl-[acyl-carrier protein] methyl ester + H2O <=> Pimeloyl-[acyl-carrier protein] + Methanol (R09725, EC 3.1.1.85). Catalysed by pimeloyl-[acyl-carrier protein] methyl ester esterase: bioH (EMK97_12190).

Thiamine biosynthesis, prokaryotes, AIR (+ DXP/glycine) => TMP/TPP (module M00895, partly present)
Step 1: Sulfur-carrier protein <=> Adenylyl-[sulfur-carrier protein]. Sulfur-carrier protein + ATP <=> Adenylyl-[sulfur-carrier protein] + Diphosphate (R07459, EC 2.7.7.73). Catalysed by sulfur carrier protein ThiS adenylyltransferase: EMK97_12980.
